Organism: Rattus norvegicus
Category: Metabolic

Description
A triglyceride (TG, triacylglycerol, TAG, or triacylglyceride) is an ester derived from glycerol and three fatty acids. Triglycerides are the main constituents of body fat in humans and other animals, as well as vegetable fat. They are also present in the blood to enable the bidirectional transference of adipose fat and blood glucose from the liver, and are a major component of human skin oils (Wikipedia). De novo biosynthesis of triglycerides is also known as the phosphatidic acid pathway, and it is mainly associated with the liver and adipose tissue. All membrane-localized enzymes are coloured dark green in the image. First, dihydroxyacetone phosphate (or glycerone phosphate) from glycolysis is used by the cytosolic enzyme glycerol-3-phosphate dehydrogenase [NAD(+)] to synthesize sn-glycerol 3-phosphate. Second, the mitochondrial outer membrane enzyme glycerol-3-phosphate acyltransferase esterifies an acyl-group to the sn-1 position of sn-glycerol 3-phosphate to form 1-acyl-sn-glycerol 3-phosphate (lysophosphatidic acid or LPA). The next three steps are localized to the endoplasmic reticulum membrane. The enzyme 1-acyl-sn-glycerol-3-phosphate acyltransferase converts LPA into phosphatidic acid (1,2-diacyl-sn-glycerol 3-phosphate) by esterifying an acyl-group to the sn-2 position of the glycerol backbone. Next, magnesium-dependent phosphatidate phosphatase catalyzes the conversion of phosphatidic acid into diacylglycerol. Last, the enzyme diacylglycerol O-acyltransferase synthesizes triacylglycerol from diacylglycerol and a fatty acyl-CoA.

Reactions
1. NADH + Dihydroxyacetone phosphate + Hydrogen Ion => NAD + Glycerol 3-phosphate; catalyst: Glycerol-3-phosphate dehydrogenase [NAD(+)], cytoplasmic (Gpd1l)
2. Eicosadienoyl-CoA + Glycerol 3-phosphate => Coenzyme A + LPA(20:2(11Z,14Z)/0:0); catalyst: Glycerol-3-phosphate acyltransferase 2, mitochondrial (Gpat2)
3. Transport: LPA(20:2(11Z,14Z)/0:0) [Mitochondrial Outer Membrane] => LPA(20:2(11Z,14Z)/0:0) [Endoplasmic Reticulum Membrane]
4. Eicosadienoyl-CoA + LPA(20:2(11Z,14Z)/0:0) => Coenzyme A + PA(20:2(11Z,14Z)/20:2(11Z,14Z)); catalyst: 1-acylglycerol-3-phosphate O-acyltransferase 1
5. Water + PA(20:2(11Z,14Z)/20:2(11Z,14Z)) => DG(20:2(11Z,14Z)/20:2(11Z,14Z)/0:0) + Phosphate; catalyst: Lipin 2
6. Docosahexaenoyl-CoA + DG(20:2(11Z,14Z)/20:2(11Z,14Z)/0:0) => Coenzyme A + TG(20:2(11Z,14Z)/20:2(11Z,14Z)/22:6(4Z,7Z,10Z,13Z,16Z,19Z)); catalyst: Diacylglycerol O-acyltransferase (Dgat1)

Linked pathways
Glycolysis via Dihydroxyacetone phosphate

Proteins
Glycerol-3-phosphate dehydrogenase [NAD(+)] (Gpd1l, D3ZAP9); Glycerol-3-phosphate acyltransferase 2, mitochondrial (Gpat2, D3ZI76); 1-acylglycerol-3-phosphate O-acyltransferase 1; Lipin 2; Diacylglycerol O-acyltransferase 1 (Dgat1, Q9ERM3)

Metabolites
Coenzyme A; DG(20:2(11Z,14Z)/20:2(11Z,14Z)/0:0); Dihydroxyacetone phosphate; Docosahexaenoyl-CoA; Eicosadienoyl-CoA; Glycerol 3-phosphate; Hydrogen Ion; LPA(20:2(11Z,14Z)/0:0); NAD; NADH; PA(20:2(11Z,14Z)/20:2(11Z,14Z)); Phosphate; TG(20:2(11Z,14Z)/20:2(11Z,14Z)/22:6(4Z,7Z,10Z,13Z,16Z,19Z)); Water

Pathway: De Novo Triacylglycerol Biosynthesis TG(20:2(11Z,14Z)/20:2(11Z,14Z)/22:6(4Z,7Z,10Z,13Z,16Z,19Z)) (SMP0091757, PW092778)